Nucleotide excision repair - Burkholderia pseudomallei MSHR146
KEGG pathway bpsu03420
Organism: Burkholderia pseudomallei MSHR146 (Prokaryotes > Bacteria > Betaproteobacteria > Burkholderia)
Projected from a reference pathway through KEGG orthologs, so not all of it need apply to this organism.
Class: Genetic Information Processing > Replication and repair

Genes
- mfd (BBN_1365): transcription-repair coupling factor [K03723; EC 5.6.2.4]
- uvrA (BBN_2982): excinuclease ABC subunit A [K03701]
- uvrA (BBN_5915): excinuclease ABC subunit A [K03701]
- uvrB (BBN_3760): excinuclease ABC subunit B [K03702]
- uvrC (BBN_1014): excinuclease ABC subunit C [K03703]
- BBN_1976: uvrD/REP helicase N-terminal domain protein [K03657; EC 5.6.2.4]
- polA (BBN_5230): DNA polymerase I family protein [K02335; EC 2.7.7.7]
- ligA (BBN_1298): DNA ligase, NAD-dependent [K01972; EC 6.5.1.2]
- BBN_4316: DEAD_2 family protein [K10844; EC 5.6.2.3]
